One subsystem of Stanieria-Cyanosphaera (paromita98/RECONSTRUCTION-OF-GENOME-SCALE-METABOLIC-MODEL), a genome-scale metabolic model of Stanieria cyanosphaera: 4 reactions and 2 genes.

- H2O + S-Formylglutathione => H+ + GSH + Formate in the cytosol. S-Formylglutathione hydrolase (EC 3.1.2.12), encoded by NC_019748_1_2170824_2171642.
- GSH + Formaldehyde <=> S-(Hydroxymethyl)glutathione in the cytosol. S-(hydroxymethyl)glutathione synthase (EC 4.4.1.22), no gene assigned.
- NAD + S-(Hydroxymethyl)glutathione => H+ + NADH + S-Formylglutathione in the cytosol. S-(hydroxymethyl)glutathione dehydrogenase (EC 1.1.1.284), encoded by NC_019748_1_3991164_3990058.
- NADP + S-(Hydroxymethyl)glutathione => H+ + NADPH + S-Formylglutathione in the cytosol. S-(hydroxymethyl)glutathione:NADP+ oxidoreductase (EC 1.1.1.284), encoded by NC_019748_1_3991164_3990058.

Genes: NC_019748_1_2170824_2171642, NC_019748_1_3991164_3990058

Subsystem: formaldehyde oxidation II (glutathione-dependent)